tetracenomycin C biosynthesis in an organism or community that the file does not name
Subsystem of ecoli_k12_genome (kshitijtandon/fisabio-gapseq-workshop), a genome-scale metabolic model of an organism or community that the file does not name. It holds 3 reactions and 1 gene.

- H+ + Malonyl-CoA -> CO2 + Acetyl-CoA in the cytosol. malonyl-CoA carboxy-lyase (acetyl-CoA-forming) (EC 4.1.1.9), encoded by NP_415613.1.
- Methylmalonyl-CoA -> CO2 + Propionyl-CoA in the cytosol. Methylmalonyl-CoA carboxy-lyase (EC 4.1.1.9), encoded by NP_415613.1.
- H+ + L-methylmalonyl-CoA -> CO2 + Propionyl-CoA in the cytosol. methylmalonyl-CoA carboxy-lyase (EC 4.1.1.9), encoded by NP_415613.1.